Reactions with no subsystem in Bacillus cereus (strain AH187) (part 4 of 6)
Subsystem of Path2Models BMID000000141172, a genome-scale metabolic model of Bacillus cereus (strain AH187). It holds 742 reactions and 660 genes.

403. MNXR61738_i, EC 3.2.2.21
   DNA + an alkylated nucleobase <=> an alkylated DNA + H2O  (intracellular)
   Genes: MetaCyc_GHXM_1012_MONOMER or MetaCyc_GHXM_3735_MONOMER

404. MNXR36856_i, EC 3.1.21.3
   ATP + DNA <=> ADP + a double stranded DNA with 5'-terminal phosphate + phosphate  (intracellular)
   Genes: MetaCyc_GHXM_1065_MONOMER

405. Deoxynucleoside triphosphate:DNA deoxynucleotidyltransferase (MNXR59141_i), EC 2.7.7.31, 2.7.7.49, 2.7.7.7
   2'-deoxyribonucleoside triphosphate + DNA <=> diphosphate(3-) + DNA  (intracellular)
   Genes: MetaCyc_GHXM_5627_MONOMER or MetaCyc_GHXM_5641_MONOMER or MetaCyc_GHXM_3298_MONOMER or MetaCyc_GHXM_3375_MONOMER or MetaCyc_GHXM_1667_MONOMER or MetaCyc_GHXM_2432_MONOMER or MetaCyc_GHXM_3582_MONOMER or MetaCyc_GHXM_4212_MONOMER or MetaCyc_GHXM_2_MONOMER or MetaCyc_GHXM_25_MONOMER or MetaCyc_GHXM_38_MONOMER or MetaCyc_GHXM_2700_MONOMER or MetaCyc_GHXM_3809_MONOMER or MetaCyc_GHXM_4389_MONOMER or MetaCyc_GHXM_4643_MONOMER or MetaCyc_GHXM_4661_MONOMER or MetaCyc_GHXM_5624_MONOMER

406. MNXR61938_i, EC 6.5.1.2
   DNA + NAD(+) + (deoxynucleotides)(m) <=> AMP + beta-nicotinamide D-ribonucleotide + (deoxynucleotides)(m)  (intracellular)
   Genes: MetaCyc_GHXM_358_MONOMER

407. MNXR63196_i, EC 6.3.4.19
   2 H(+) + diphosphate(3-) + AMP + a [tRNAIle2]-2-lysidine34 <=> a [tRNAIle2]-cytidine34 + ATP + L-lysinium(1+)  (intracellular)
   Genes: MetaCyc_GHXM_72_MONOMER

408. MNXR63935_i, EC 2.5.1.75
   Dimethylallyl diphosphate + polynucleotide <=> diphosphate(3-) + a tRNA containing N6-dimethylallyladenosine  (intracellular)
   Genes: MetaCyc_GHXM_3709_MONOMER

409. MNXR63860_i, EC 2.7.7.77
   H(+) + MoO2-molybdopterin cofactor + GTP <=> diphosphate(3-) + Mo(VI)-molybdopterin guanine dinucleotide  (intracellular)
   Genes: MetaCyc_GHXM_4829_MONOMER

410. MNXR20784_i, EC 6.3.4.5
   H(+) + canavaninosuccinate + diphosphate(3-) + AMP <=> O-ureidohomoserine + ATP + L-aspartate(1-)  (intracellular)
   Genes: MetaCyc_GHXM_4694_MONOMER

411. MNXR36924_i, EC 3.4.13.21
   an L-amino acid + L-aspartate(1-) <=> a dipetide with aspartate at N-terminal + H2O  (intracellular)
   Genes: MetaCyc_GHXM_4769_MONOMER

412. RXN66-483
   a 2-methyl branched 2,3,4-saturated fatty acid: + CoA + ATP <=> a 2-methyl branched 2,3,4-saturated fatty acyl-CoA: + diphosphate(3-) + AMP  (intracellular)
   Genes: MetaCyc_GHXM_1016_MONOMER or MetaCyc_GHXM_1214_MONOMER or MetaCyc_GHXM_3603_MONOMER or MetaCyc_GHXM_4586_MONOMER

413. MNXR2015_i, EC 6.2.1.3
   diphosphate(3-) + AMP + linoleoyl-CoA(4-) <=> CoA + linoleate + ATP  (intracellular)
   Genes: MetaCyc_GHXM_1016_MONOMER or MetaCyc_GHXM_1214_MONOMER or MetaCyc_GHXM_3603_MONOMER or MetaCyc_GHXM_4586_MONOMER

414. MNXR21397_i, EC 6.3.1.-
   H(+) + diphosphate(3-) + N-acetylmuramoyl-L-alanyl-D-isoglutaminyl-N-(β-D-asparaginyl)-L-lysyl-D-alanyl-D-alanine-diphosphoundecaprenyl-N-acetylglucosamine + AMP <=> N-acetylmuramoyl-L-alanyl-D-isoglutaminyl-N-(β-D-asparatyl)-L-lysyl-D-alanyl-D-alanine-diphosphoundecaprenyl-N-acetylglucosamine + NH4(+) + ATP  (intracellular)
   Genes: MetaCyc_GHXM_1840_MONOMER

415. R07641 (MNXR1067_i), EC 6.3.4.16, 6.3.5.5
   2 H(+) + carbamoyl phosphate(2-) + 2 ADP + phosphate <=> NH4(+) + 2 ATP + bicarbonate  (intracellular)
   Genes: MetaCyc_GHXM_3204_MONOMER or MetaCyc_GHXM_3879_MONOMER or MetaCyc_GHXM_3878_MONOMER

416. MNXR20175_i, EC 6.3.4.14
   H(+) + a carboxylated-biotinylated [BCCP dimer] + ADP + phosphate <=> ATP + bicarbonate + a biotinylated [BCCP dimer]  (intracellular)
   Genes: MetaCyc_GHXM_2556_MONOMER

417. MNXR61852_i, EC 6.4.1.2
   H(+) + ADP + phosphate + malonyl-CoA <=> acetyl-CoA(4-) + ATP + bicarbonate  (intracellular)
   Genes: MetaCyc_GHXM_2556_MONOMER or MetaCyc_GHXM_2557_MONOMER or MetaCyc_GHXM_4250_MONOMER or MetaCyc_GHXM_4249_MONOMER or MetaCyc_GHXM_4657_MONOMER or MetaCyc_GHXM_4658_MONOMER

418. MNXR6776_i, EC 4.1.1.31
   oxaloacetate + phosphate <=> bicarbonate + phosphoenolpyruvate  (intracellular)

419. Phosphoenolpyruvate:glycerone phosphotransferase (MNXR1539_i), EC 2.7.1.121
   pyruvate + glycerone phosphate <=> glycerone + phosphoenolpyruvate  (intracellular)
   Genes: MetaCyc_GHXM_1098_MONOMER

420. MNXR61613_i, EC 2.7.3.9
   pyruvate + 3'-phospho-L-histidine <=> a [protein]-L-histidine + phosphoenolpyruvate  (intracellular)
   Genes: MetaCyc_GHXM_4115_MONOMER

421. MNXR62005_i, EC 2.7.1.69
   3'-phospho-L-histidine + alpha-lactose <=> lactose 6-phosphate + a [protein]-L-histidine  (intracellular)
   Genes: MetaCyc_GHXM_532_MONOMER or MetaCyc_GHXM_733_MONOMER or MetaCyc_GHXM_883_MONOMER or MetaCyc_GHXM_919_MONOMER or MetaCyc_GHXM_920_MONOMER or MetaCyc_GHXM_921_MONOMER or MetaCyc_GHXM_953_MONOMER or MetaCyc_GHXM_4117_MONOMER or MetaCyc_GHXM_5299_MONOMER or MetaCyc_GHXM_5300_MONOMER or MetaCyc_GHXM_5301_MONOMER or MetaCyc_GHXM_5306_MONOMER or MetaCyc_GHXM_5307_MONOMER or MetaCyc_GHXM_5308_MONOMER

422. MNXR61950_i, EC 2.7.1.69
   H2O + a [protein]-L-histidine + D-fructofuranose 1-phosphate(2-) <=> keto-D-fructose + 3'-phospho-L-histidine  (intracellular)
   Genes: MetaCyc_GHXM_532_MONOMER or MetaCyc_GHXM_733_MONOMER or MetaCyc_GHXM_883_MONOMER or MetaCyc_GHXM_919_MONOMER or MetaCyc_GHXM_920_MONOMER or MetaCyc_GHXM_921_MONOMER or MetaCyc_GHXM_953_MONOMER or MetaCyc_GHXM_4117_MONOMER or MetaCyc_GHXM_5299_MONOMER or MetaCyc_GHXM_5300_MONOMER or MetaCyc_GHXM_5301_MONOMER or MetaCyc_GHXM_5306_MONOMER or MetaCyc_GHXM_5307_MONOMER or MetaCyc_GHXM_5308_MONOMER

423. MNXR37417_i, EC 2.7.1.4
   H(+) + ADP + beta-D-fructofuranose 6-phosphate(2-) <=> keto-D-fructose + ATP  (intracellular)
   Genes: MetaCyc_GHXM_881_MONOMER

424. MNXR61610_i, EC 2.7.1.69
   sucrose + 3'-phospho-L-histidine <=> a [protein]-L-histidine + sugar phosphate  (intracellular)
   Genes: MetaCyc_GHXM_532_MONOMER or MetaCyc_GHXM_733_MONOMER or MetaCyc_GHXM_883_MONOMER or MetaCyc_GHXM_919_MONOMER or MetaCyc_GHXM_920_MONOMER or MetaCyc_GHXM_921_MONOMER or MetaCyc_GHXM_953_MONOMER or MetaCyc_GHXM_4117_MONOMER or MetaCyc_GHXM_5299_MONOMER or MetaCyc_GHXM_5300_MONOMER or MetaCyc_GHXM_5301_MONOMER or MetaCyc_GHXM_5306_MONOMER or MetaCyc_GHXM_5307_MONOMER or MetaCyc_GHXM_5308_MONOMER

425. MNXR19579_i, EC 2.7.13.3
   H(+) + a protein N-phospho-L-histidine + ADP <=> ATP + a [protein]-L-histidine  (intracellular)
   Genes: MetaCyc_GHXM_309_MONOMER or MetaCyc_GHXM_661_MONOMER or MetaCyc_GHXM_676_MONOMER or MetaCyc_GHXM_683_MONOMER or MetaCyc_GHXM_752_MONOMER or MetaCyc_GHXM_864_MONOMER or MetaCyc_GHXM_1053_MONOMER or MetaCyc_GHXM_1127_MONOMER or MetaCyc_GHXM_1238_MONOMER or MetaCyc_GHXM_1418_MONOMER or MetaCyc_GHXM_1453_MONOMER or MetaCyc_GHXM_1458_MONOMER or MetaCyc_GHXM_1559_MONOMER or MetaCyc_GHXM_1582_MONOMER or MetaCyc_GHXM_1597_MONOMER or MetaCyc_GHXM_1878_MONOMER or MetaCyc_GHXM_2016_MONOMER or MetaCyc_GHXM_2327_MONOMER or MetaCyc_GHXM_2353_MONOMER or MetaCyc_GHXM_2568_MONOMER or MetaCyc_GHXM_2608_MONOMER or MetaCyc_GHXM_2662_MONOMER or MetaCyc_GHXM_3226_MONOMER or MetaCyc_GHXM_3619_MONOMER or MetaCyc_GHXM_4069_MONOMER or MetaCyc_GHXM_4594_MONOMER or MetaCyc_GHXM_4644_MONOMER or MetaCyc_GHXM_4734_MONOMER or MetaCyc_GHXM_4843_MONOMER or MetaCyc_GHXM_4879_MONOMER or MetaCyc_GHXM_4905_MONOMER or MetaCyc_GHXM_4918_MONOMER or MetaCyc_GHXM_5115_MONOMER or MetaCyc_GHXM_5356_MONOMER or MetaCyc_GHXM_5456_MONOMER or MetaCyc_GHXM_5545_MONOMER or MetaCyc_GHXM_5571_MONOMER

426. MNXR63950_i, EC 2.3.1.16, 2.3.1.n11
   CoA + 3-oxo-5,6-dehydrosuberyl-CoA <=> acetyl-CoA(4-) + 2,3-dehydroadipyl-CoA  (intracellular)
   Genes: MetaCyc_GHXM_4088_MONOMER

427. MNXR63951_i, EC 4.2.1.17
   H2O + 2,3-dehydroadipyl-CoA <=> 3-hydroxyadipyl-CoA  (intracellular)
   Genes: MetaCyc_GHXM_1035_MONOMER or MetaCyc_GHXM_2559_MONOMER or MetaCyc_GHXM_4584_MONOMER

428. MNXR63213_i, EC 2.3.1.174
   CoA + 3-oxoadipyl-CoA(5-) <=> acetyl-CoA(4-) + succinyl-CoA  (intracellular)
   Genes: MetaCyc_GHXM_5446_MONOMER

429. MNXR64155_i, EC 2.8.3.5
   acetoacetate + succinyl-CoA <=> succinate(2-) + acetoacetyl-CoA  (intracellular)

430. MNXR61851_i, EC 2.3.1.9
   CoA + acetoacetyl-CoA <=> 2 acetyl-CoA(4-)  (intracellular)
   Genes: MetaCyc_GHXM_3602_MONOMER or MetaCyc_GHXM_4088_MONOMER or MetaCyc_GHXM_5081_MONOMER or MetaCyc_GHXM_5446_MONOMER

431. 2-amino-4-ketopentanoate thiolase (MNXR9151_i), EC 2.3.1.-
   CoA + 2-amino-4-oxopentanoic acid zwitterion <=> D-alanine zwitterion + acetyl-CoA(4-)  (intracellular)

432. MNXR62028_i, EC 2.3.1.9
   CoA + 2-methylacetoacetyl-CoA(4-) <=> acetyl-CoA(4-) + propanoyl-CoA  (intracellular)
   Genes: MetaCyc_GHXM_3602_MONOMER or MetaCyc_GHXM_4088_MONOMER or MetaCyc_GHXM_5081_MONOMER or MetaCyc_GHXM_5446_MONOMER

433. MNXR61478_i, EC 2.3.3.5
   H2O + oxaloacetate + propanoyl-CoA <=> H(+) + CoA + (2S,3S)-2-methylcitrate(3-)  (intracellular)
   Genes: MetaCyc_GHXM_2403_MONOMER

434. MNXR33677_i, EC 4.2.1.79
   (Z)-but-2-ene-1,2,3-tricarboxylate + H2O <=> (2S,3S)-2-methylcitrate(3-)  (intracellular)
   Genes: MetaCyc_GHXM_2404_MONOMER

435. MNXR34061_i, EC 4.2.1.117
   H2O + trans-2-methylaconitate <=> (2S,3S)-2-methylcitrate(3-)  (intracellular)
   Genes: MetaCyc_GHXM_2404_MONOMER

436. MNXR62625_i, EC 2.3.1.9
   CoA + β-ketovaleryl-CoA <=> acetyl-CoA(4-) + propanoyl-CoA  (intracellular)
   Genes: MetaCyc_GHXM_3602_MONOMER or MetaCyc_GHXM_4088_MONOMER or MetaCyc_GHXM_5081_MONOMER or MetaCyc_GHXM_5446_MONOMER

437. MNXR62675_i, EC 1.2.1.-
   H(+) + NADH(2-) + propanoyl-CoA <=> CoA + NAD(+) + propanal  (intracellular)

438. MNXR22908_i, EC 1.1.1.1
   H(+) + NADH(2-) + 2-methylbutanal <=> 2-methylbutan-1-ol + NAD(+)  (intracellular)
   Genes: MetaCyc_GHXM_4437_MONOMER or MetaCyc_GHXM_2287_MONOMER or MetaCyc_GHXM_2331_MONOMER or MetaCyc_GHXM_3362_MONOMER

439. MNXR22320_i, EC 1.1.1.35
   H(+) + NADH(2-) + 3,24-dioxocholest-4-en-26-oyl-CoA <=> NAD(+) + 24-hydroxy-3-oxocholest-4-en-26-oyl-CoA  (intracellular)
   Genes: MetaCyc_GHXM_5082_MONOMER or MetaCyc_GHXM_5445_MONOMER

440. RXN-13872
   NAD(+) <=> cyclic ADP-ribose: C15H20N5O13P2 + nicotinamide  (intracellular)

441. RXN-13873
   cyclic ADP-ribose: C15H20N5O13P2 + H2O <=> ADP-D-ribose + H(+)  (intracellular)

442. MNXR22689_i, EC 1.1.1.1
   H(+) + NADH(2-) + 3-indoleglycolaldehyde <=> NAD(+) + indole-3-glycol  (intracellular)
   Genes: MetaCyc_GHXM_4437_MONOMER or MetaCyc_GHXM_2287_MONOMER or MetaCyc_GHXM_2331_MONOMER or MetaCyc_GHXM_3362_MONOMER

443. MNXR21503_i
   H(+) + NADH(2-) + 3-dehydrocholate <=> isocholate + NAD(+)  (intracellular)

444. MNXR20704_i, EC 1.2.1.3
   H2O + octanal + NAD(+) <=> 2 H(+) + NADH(2-) + octanoate  (intracellular)
   Genes: MetaCyc_GHXM_2351_MONOMER or MetaCyc_GHXM_3517_MONOMER or MetaCyc_GHXM_3524_MONOMER

445. MNXR22348_i
   NADH(2-) + H2O <=> (6S)-6beta-hydroxy-1,4,5,6-tetrahydronicotinamide adenine dinucleotide  (intracellular)

446. MNXR21032_i, EC 1.1.1.1
   H(+) + NADH(2-) + (5-hydroxyindol-3-yl)acetaldehyde <=> NAD(+) + 5-hydroxytryptophol  (intracellular)
   Genes: MetaCyc_GHXM_4437_MONOMER or MetaCyc_GHXM_2287_MONOMER or MetaCyc_GHXM_2331_MONOMER or MetaCyc_GHXM_3362_MONOMER

447. 3-Methylbutanol:NAD(P) oxidoreductase (MNXR16261_i), EC 1.1.1.1, 1.1.1.265
   H(+) + NADH(2-) + 3-methylbutanal <=> isoamylol + NAD(+)  (intracellular)
   Genes: MetaCyc_GHXM_4437_MONOMER or MetaCyc_GHXM_2287_MONOMER or MetaCyc_GHXM_2331_MONOMER or MetaCyc_GHXM_3362_MONOMER

448. RXN66-479
   phytenal: C20H38O + NAD(+) + H2O <=> phytenate: C20H37O2 + NADH(2-) + 2 H(+)  (intracellular)
   Genes: MetaCyc_GHXM_3517_MONOMER or MetaCyc_GHXM_3524_MONOMER

449. MNXR22349_i
   NADH(2-) + H2O <=> (6R)-6beta-hydroxy-1,4,5,6-tetrahydronicotinamide adenine dinucleotide  (intracellular)

450. MNXR22324_i, EC 1.1.1.35
   H(+) + NADH(2-) + 3,22-dioxochol-4-en-24-oyl-CoA <=> NAD(+) + 22-hydroxy-3-oxochol-4-en-24-oyl-CoA  (intracellular)
   Genes: MetaCyc_GHXM_5082_MONOMER or MetaCyc_GHXM_5445_MONOMER

451. RXN66-478
   phytol + NAD(+) <=> phytenal: C20H38O + NADH(2-) + H(+)  (intracellular)
   Genes: MetaCyc_GHXM_4437_MONOMER or MetaCyc_GHXM_2287_MONOMER or MetaCyc_GHXM_2331_MONOMER or MetaCyc_GHXM_3362_MONOMER

452. MNXR21100_i, EC 1.1.1.1
   H(+) + NADH(2-) + 3-methoxy-4-hydroxyphenylglycolaldehyde <=> 3-methoxy-4-hydroxyphenylglycol + NAD(+)  (intracellular)
   Genes: MetaCyc_GHXM_4437_MONOMER or MetaCyc_GHXM_2287_MONOMER or MetaCyc_GHXM_2331_MONOMER or MetaCyc_GHXM_3362_MONOMER

453. Secondary_alcohol:NAD+ oxidoreductase (MNXR8926_i), EC 1.1.1.1, 1.1.1.-
   H(+) + NADH(2-) + ketone <=> a secondary alcohol + NAD(+)  (intracellular)
   Genes: MetaCyc_GHXM_3435_MONOMER or MetaCyc_GHXM_4437_MONOMER or MetaCyc_GHXM_2287_MONOMER or MetaCyc_GHXM_2331_MONOMER or MetaCyc_GHXM_3362_MONOMER

454. Dihydrolipoamide:NAD+ oxidoreductase (MNXR55548_i), EC 1.8.1.4
   H(+) + NADH(2-) + lipoamide <=> (R)-dihydrolipoamide + NAD(+)  (intracellular)
   Genes: MetaCyc_GHXM_2772_MONOMER or MetaCyc_GHXM_4027_MONOMER or MetaCyc_GHXM_4228_MONOMER

455. MNXR55828_i, EC 2.3.1.12
   (R)-dihydrolipoamide + acetyl-CoA(4-) <=> CoA + S-acetyldihydrolipoamide  (intracellular)
   Genes: MetaCyc_GHXM_2773_MONOMER or MetaCyc_GHXM_4028_MONOMER

456. MNXR62414_i, EC 1.2.1.3
   2 H(+) + NADH(2-) + (2-trans-6-trans)-farnesoate <=> (2E,6E)-farnesal + H2O + NAD(+)  (intracellular)
   Genes: MetaCyc_GHXM_1402_MONOMER or MetaCyc_GHXM_2832_MONOMER

457. MNXR22918_i, EC 1.8.1.4
   H(+) + NADH(2-) + an [apo BCAA dehydrogenase E2 protein] N6-lipoyl-L-lysine <=> an [apo BCAA dehydrogenase E2 protein] N6-dihydrolipoyl-L-lysine + NAD(+)  (intracellular)
   Genes: MetaCyc_GHXM_2772_MONOMER or MetaCyc_GHXM_4027_MONOMER or MetaCyc_GHXM_4228_MONOMER

458. MNXR19382_i, EC 2.3.1.168
   isobutyryl-CoA + an [apo BCAA dehydrogenase E2 protein] N6-dihydrolipoyl-L-lysine <=> an [apo BCAA dehydrogenase E2 protein] N6-S-[2-methylpropanoyl]dihydrolipoyl-L-lysine + CoA  (intracellular)

459. MNXR61463_i, EC 1.2.4.4
   H(+) + 3-methyl-2-oxobutanoate + an [apo BCAA dehydrogenase E2 protein] N6-lipoyl-L-lysine <=> an [apo BCAA dehydrogenase E2 protein] N6-S-[2-methylpropanoyl]dihydrolipoyl-L-lysine + CO(2)  (intracellular)
   Genes: MetaCyc_GHXM_4226_MONOMER or MetaCyc_GHXM_4227_MONOMER

460. MNXR24112_i, EC 1.2.4.1
   H(+) + pyruvate + a [pyruvate dehydrogenase E2 protein] N6-lipoyl-L-lysine <=> CO(2) + a [pyruvate dehydrogenase E2 protein] N6-S-acetyldihydrolipoyl-L-lysine  (intracellular)
   Genes: MetaCyc_GHXM_4029_MONOMER or MetaCyc_GHXM_4030_MONOMER

461. MNXR62612_i
   Thiamine diphosphate + a [pyruvate dehydrogenase E2 protein] N6-S-acetyldihydrolipoyl-L-lysine <=> a [pyruvate dehydrogenase E2 protein] N6-lipoyl-L-lysine + 2-Hydroxyethyl-ThPP  (intracellular)
   Genes: MetaCyc_GHXM_4029_MONOMER or MetaCyc_GHXM_4030_MONOMER

462. MNXR24110_i, EC 1.8.1.4
   H(+) + NADH(2-) + a [pyruvate dehydrogenase E2 protein] N6-lipoyl-L-lysine <=> a [pyruvate dehydrogenase E2 protein] N6-dihydrolipoyl-L-lysine + NAD(+)  (intracellular)
   Genes: MetaCyc_GHXM_2772_MONOMER or MetaCyc_GHXM_4027_MONOMER or MetaCyc_GHXM_4228_MONOMER

463. MNXR24111_i, EC 2.3.1.12
   CoA + a [pyruvate dehydrogenase E2 protein] N6-S-acetyldihydrolipoyl-L-lysine <=> a [pyruvate dehydrogenase E2 protein] N6-dihydrolipoyl-L-lysine + acetyl-CoA(4-)  (intracellular)
   Genes: MetaCyc_GHXM_2773_MONOMER or MetaCyc_GHXM_4028_MONOMER

464. Acetyl-CoA:2-deoxystreptamine-antibiotic N3'-acetyltransferase (MNXR56842_i), EC 2.3.1.81
   CoA + N(3')-acetyl-2-deoxystreptamine antibiotic <=> a 2-deoxystreptamine antibiotic + acetyl-CoA(4-)  (intracellular)
   Genes: MetaCyc_GHXM_2926_MONOMER

465. MNXR22346_i, EC 3.1.2.-
   H2O + 3-[(3aS,4S,5R,7aS)-5-hydroxy-7a-methyl-1-oxo-octahydro-1H-inden-4-yl]-3-oxopropanoyl-CoA <=> H(+) + 3-[(3aS,4S,5R,7aS)-5-hydroxy-7a-methyl-1-oxo-octahydro-1H-indene-4-carboxylate + acetyl-CoA(4-)  (intracellular)

466. MNXR61853_i, EC 2.3.1.169
   CoA + a [methyl-Co(III) corrinoid Fe-S protein] + carbon monoxide <=> acetyl-CoA(4-) + a [Co(I) corrinoid Fe-S protein]  (intracellular)
   Genes: MetaCyc_GHXM_4710_MONOMER

467. MNXR63875_i, EC 6.4.1.2
   a biotinylated [BCCP dimer] + malonyl-CoA <=> a carboxylated-biotinylated [BCCP dimer] + acetyl-CoA(4-)  (intracellular)
   Genes: MetaCyc_GHXM_4249_MONOMER or MetaCyc_GHXM_4657_MONOMER or MetaCyc_GHXM_4658_MONOMER

468. MNXR21692_i
   H(+) + CoA + Nβ-acetylstreptothricin F <=> acetyl-CoA(4-) + streptothricin F  (intracellular)
   Genes: MetaCyc_GHXM_3152_MONOMER

469. MNXR63000_i
   H(+) + CoA + H2O + N-acetylglutaminylglutamine <=> acetyl-CoA(4-) + 2 L-glutamine zwitterion  (intracellular)

470. Acyl-CoA:beta-D-galactoside 6-acetyltransferase (MNXR35737_i), EC 2.3.1.18
   CoA + 6-O-acetyl-beta-D-galactoside <=> acetyl-CoA(4-) + a beta-D-galactoside  (intracellular)
   Genes: MetaCyc_GHXM_2003_MONOMER

471. MNXR4886_i, EC 2.3.1.57
   H(+) + CoA + N(1)-acetylspermidine <=> spermidine(3+) + acetyl-CoA(4-)  (intracellular)
   Genes: MetaCyc_GHXM_5167_MONOMER

472. MNXR37180_i, EC 2.3.1.79
   CoA + 1-O-acetylmaltose <=> acetyl-CoA(4-) + beta-maltose  (intracellular)
   Genes: MetaCyc_GHXM_3324_MONOMER

473. MNXR61672_i, EC 3.2.1.1
   starch + H2O <=> glucose + beta-maltose  (intracellular)
   Genes: MetaCyc_GHXM_1278_MONOMER or MetaCyc_GHXM_4077_MONOMER

474. MNXR62565_i, EC 3.2.1.-
   starch + H2O <=> D-glucopyranose + linear maltodextrin + beta-maltose  (intracellular)
   Genes: MetaCyc_GHXM_1278_MONOMER or MetaCyc_GHXM_4077_MONOMER

475. MNXR63227_i, EC 3.2.1.68
   H2O + glycogen <=> linear maltodextrin  (intracellular)

476. MNXR61837_i, EC 5.4.99.15
   linear maltodextrin <=> a maltooligosyl-trehalose  (intracellular)

477. MNXR61690_i, EC 3.2.1.141
   alpha,alpha-trehalose + linear maltodextrin <=> a maltooligosyl-trehalose  (intracellular)
   Genes: MetaCyc_GHXM_1278_MONOMER or MetaCyc_GHXM_4077_MONOMER

478. 1,4-alpha-D-Glucan:orthophosphate alpha-D-glucosyltransferase (MNXR59286_i), EC 2.4.1.1
   linear maltodextrin + phosphate <=> linear maltodextrin + alpha-D-glucose 1-phosphate(2-)  (intracellular)
   Genes: MetaCyc_GHXM_5249_MONOMER or MetaCyc_GHXM_4933_MONOMER

479. MNXR61973_i, EC 2.4.1.1
   limit dextrin + alpha-D-glucose 1-phosphate(2-) <=> glycogen + phosphate  (intracellular)
   Genes: MetaCyc_GHXM_5249_MONOMER or MetaCyc_GHXM_4933_MONOMER

480. MNXR61970_i, EC 2.4.1.18
   alpha-D-glucose <=> glycogen  (intracellular)
   Genes: MetaCyc_GHXM_4937_MONOMER

481. MNXR22897_i, EC 2.4.1.18
   glycogen <=> a glucosylated glycogenin  (intracellular)

482. MNXR37145_i, EC 2.4.1.1
   alpha-maltotetraose + alpha-D-glucose 1-phosphate(2-) <=> glycogen + phosphate  (intracellular)
   Genes: MetaCyc_GHXM_5249_MONOMER or MetaCyc_GHXM_4933_MONOMER

483. MNXR37629_i, EC 2.4.1.1
   a long-linear glucan + phosphate <=> a long-linear glucan + alpha-D-glucose 1-phosphate(2-)  (intracellular)
   Genes: MetaCyc_GHXM_5249_MONOMER or MetaCyc_GHXM_4933_MONOMER

484. MNXR22480_i, EC 3.2.1.1
   H2O + a long-linear glucan <=> a short glucan  (intracellular)
   Genes: MetaCyc_GHXM_1278_MONOMER or MetaCyc_GHXM_4077_MONOMER

485. MNXR22479_i, EC 3.2.1.41
   a large-branched glucan + H2O <=> a long-linear glucan  (intracellular)
   Genes: MetaCyc_GHXM_4767_MONOMER or MetaCyc_GHXM_2736_MONOMER

486. D-Glucose-1-phosphate phosphohydrolase (MNXR33042_i), EC 3.1.3.10
   H2O + alpha-D-glucose 1-phosphate(2-) <=> D-glucopyranose + phosphate  (intracellular)

487. MNXR37560_i, EC 2.4.1.1
   a linear malto-oligosaccharide + phosphate <=> a linear malto-oligosaccharide + alpha-D-glucose 1-phosphate(2-)  (intracellular)
   Genes: MetaCyc_GHXM_5249_MONOMER or MetaCyc_GHXM_4933_MONOMER

488. MNXR37839_i, EC 2.4.1.1
   alpha-D-glucose 1-phosphate(2-) <=> a debranched limit dextrin + phosphate  (intracellular)
   Genes: MetaCyc_GHXM_5249_MONOMER or MetaCyc_GHXM_4933_MONOMER

489. MNXR63884_i, EC 3.2.1.33
   H2O + limit dextrin <=> alpha-maltotetraose + a debranched limit dextrin  (intracellular)
   Genes: MetaCyc_GHXM_4767_MONOMER

490. MNXR19762_i, EC 3.2.1.33
   beta-D-glucose + a debranched limit dextrin <=> a limit dextrin with short branches + H2O  (intracellular)

491. MNXR63669_i, EC 2.4.1.25
   limit dextrin <=> a limit dextrin with short branches  (intracellular)

492. MNXR39737_i, EC 2.4.1.1
   alpha-maltotriose + alpha-D-glucose 1-phosphate(2-) <=> alpha-maltotetraose + phosphate  (intracellular)
   Genes: MetaCyc_GHXM_5249_MONOMER or MetaCyc_GHXM_4933_MONOMER

493. MNXR39730_i, EC 2.4.1.25
   beta-D-glucose + alpha-maltotetraose <=> alpha-maltotriose + beta-maltose  (intracellular)

494. MNXR39720_i, EC 3.2.1.20
   H2O + alpha-maltotriose <=> beta-maltose + alpha-D-glucose  (intracellular)
   Genes: MetaCyc_GHXM_4077_MONOMER

495. MNXR63373_i, EC 2.4.1.18
   alpha-D-glucose <=> starch  (intracellular)
   Genes: MetaCyc_GHXM_4937_MONOMER

496. MNXR22478_i, EC 3.2.1.1
   starch + H2O <=> a large-branched glucan  (intracellular)
   Genes: MetaCyc_GHXM_1278_MONOMER or MetaCyc_GHXM_4077_MONOMER

497. MNXR61972_i, EC 2.4.1.21
   ADP + alpha-D-glucose <=> ADP-D-glucose + alpha-D-glucose  (intracellular)
   Genes: MetaCyc_GHXM_4934_MONOMER

498. MNXR63885_i, EC 2.4.1.1
   phosphate + alpha-D-glucose <=> alpha-D-glucose 1-phosphate(2-) + alpha-D-glucose  (intracellular)
   Genes: MetaCyc_GHXM_5249_MONOMER or MetaCyc_GHXM_4933_MONOMER

499. MNXR61734_i, EC 3.2.1.1, 3.2.1.98
   H2O + alpha-D-glucose <=> alpha-maltohexaose + alpha-D-glucose  (intracellular)
   Genes: MetaCyc_GHXM_1278_MONOMER or MetaCyc_GHXM_4077_MONOMER

500. MNXR61869_i, EC 3.2.1.1
   H2O + alpha-D-glucose <=> alpha-maltopentaose + alpha-D-glucose  (intracellular)
   Genes: MetaCyc_GHXM_1278_MONOMER or MetaCyc_GHXM_4077_MONOMER

501. MNXR37313_i
   beta-D-glucose 1-phosphate(2-) <=> alpha-D-glucose 1-phosphate(2-)  (intracellular)

502. MNXR59098_i, EC 3.2.1.135, 3.2.1.41, 3.2.1.54
   H2O + pullulans <=> alpha-maltotriose  (intracellular)
   Genes: MetaCyc_GHXM_4767_MONOMER or MetaCyc_GHXM_2736_MONOMER

503. MNXR22522_i
   2 H2O + acetyl-CoA(4-) <=> 5 H(+) + CoA + glyoxylate  (intracellular)

504. N-ethylglycine:oxygen oxidoreductase (deaminating) (MNXR8030_i), EC 1.4.3.19
   H2O + N-ethylglycine zwitterion + dioxygen <=> hydrogen peroxide + glyoxylate + ethylamine  (intracellular)
   Genes: MetaCyc_GHXM_2836_MONOMER or MetaCyc_GHXM_853_MONOMER

505. sarcosine:oxygen oxidoreductase (deaminating) (MNXR8029_i), EC 1.4.3.19
   H2O + sarcosine + dioxygen <=> hydrogen peroxide + methylammonium + glyoxylate  (intracellular)
   Genes: MetaCyc_GHXM_2836_MONOMER or MetaCyc_GHXM_2839_MONOMER or MetaCyc_GHXM_853_MONOMER

506. MNXR62931_i, EC 1.4.3.19
   H(+) + 2-iminoacetate + H2O <=> NH4(+) + glyoxylate  (intracellular)

507. MNXR3074_i, EC 4.1.3.1
   D-threo-isocitrate(3-) <=> succinate(2-) + glyoxylate  (intracellular)
   Genes: MetaCyc_GHXM_1251_MONOMER

508. R02508 (MNXR15065_i), EC 2.5.1.48
   H(+) + succinate(2-) + cystathionine <=> L-cysteine zwitterion + O-succinyl-L-homoserinate(1-)  (intracellular)
   Genes: BCAH187_A4389

509. MNXR20243_i, EC 2.5.1.-
   O-phosphonato-L-homoserine(2-) + L-cysteine zwitterion <=> L-cystathionine dizwitterion + phosphate  (intracellular)
   Genes: MetaCyc_GHXM_4322_MONOMER

510. MNXR21031_i
   (5-hydroxyindol-3-yl)acetaldehyde + L-cysteine zwitterion <=> 5-hydroxyindole thiazolidine carboxylate + H2O  (intracellular)

511. MNXR61980_i, EC 2.3.1.46
   CoA + O-succinyl-L-homoserinate(1-) <=> L-homoserine zwitterion + succinyl-CoA  (intracellular)
   Genes: MetaCyc_GHXM_5508_MONOMER

512. MNXR64187_i, EC 6.2.1.5
   ADP + phosphate + succinyl-CoA <=> CoA + succinate(2-) + ATP  (intracellular)
   Genes: MetaCyc_GHXM_3826_MONOMER or MetaCyc_GHXM_3827_MONOMER

513. MNXR52112_i, EC 1.3.5.4
   succinate(2-) + a menaquinone <=> a menaquinol + fumarate(2-)  (intracellular)
   Genes: MetaCyc_GHXM_4577_MONOMER

514. MNXR52452_i, EC 1.1.5.4
   a menaquinol + oxaloacetate <=> a menaquinone + (S)-malate  (intracellular)

515. MNXR63934_i, EC 1.3.5.3
   protoporphyrinogen(2-) + 3 a menaquinone <=> 3 a menaquinol + Protoporphyrin  (intracellular)

516. MNXR22505_i, EC 4.3.2.1
   L-canavanine + fumarate(2-) <=> canavaninosuccinate  (intracellular)
   Genes: MetaCyc_GHXM_3512_MONOMER or MetaCyc_GHXM_4693_MONOMER

517. MNXR21402_i
   N-acetylmuramoyl-L-alanyl-D-isoglutaminyl-N-(β-D-asparatyl)-L-lysyl-D-alanine-diphosphoundecaprenyl-N-acetylglucosamine + NH4(+) <=> N-acetylmuramoyl-L-alanyl-D-isoglutaminyl-N-(β-D-asparaginyl)-L-lysyl-D-alanine-diphosphoundecaprenyl-N-acetylglucosamine + H2O  (intracellular)

518. MNXR62355_i, EC 2.4.1.129
   H(+) + a peptidoglycan dimer (tetrapeptide) + Undecaprenyl diphosphate <=> 2 N-acetylmuramoyl-L-alanyl-D-isoglutaminyl-N-(β-D-asparaginyl)-L-lysyl-D-alanine-diphosphoundecaprenyl-N-acetylglucosamine  (intracellular)

519. MNXR21404_i
   H(+) + N-acetylmuramoyl-L-alanyl-D-glutamyl-L-lysyl-D-alanine-diphosphoundecaprenyl-N-acetylglucosamine + NH4(+) <=> H(+) + N-acetylmuramoyl-L-alanyl-D-isoglutaminyl-L-lysyl-D-alanyl-diphosphoundecaprenyl-N-acetylglucosamine + H2O  (intracellular)

520. MNXR21403_i, EC 6.3.1.12
   H(+) + N-acetylmuramoyl-L-alanyl-D-isoglutaminyl-N-(β-D-asparatyl)-L-lysyl-D-alanine-diphosphoundecaprenyl-N-acetylglucosamine + ADP + phosphate <=> N-acetylmuramoyl-L-alanyl-D-isoglutaminyl-L-lysyl-D-alanyl-diphosphoundecaprenyl-N-acetylglucosamine + ATP + D-aspartate(1-)  (intracellular)

521. MNXR24226_i
   H(+) + NH4(+) <=> NH4(+)  (intracellular)

522. D-alanine:oxygen oxidoreductase (deaminating) (MNXR1423_i), EC 1.4.3.19, 1.4.3.3
   NH4(+) + hydrogen peroxide + pyruvate <=> D-alanine zwitterion + H2O + dioxygen  (intracellular)
   Genes: MetaCyc_GHXM_2836_MONOMER or MetaCyc_GHXM_853_MONOMER